AGORA2 Streptococcus agalactiae FSL S3 603: genome-scale metabolic model of Streptococcus agalactiae FSL S3 603 (version 2.01)
AGORA2 reconstructs the metabolism of human-associated microbes: drafts from KBase/ModelSEED refined with the DEMETER pipeline (Heinken et al. 2023, PMID 36658342).

The model has 2178 reactions, 1977 metabolites and 823 genes. Metabolites by compartment: cytosol 1517, extracellular space 460.

Subsystems (reactions, genes):
- Exchange/demand reaction: 472, 117
- Transport, extracellular: 459, 111
- Drug metabolism: 174, 3
- Glycerophospholipid metabolism: 133, 41
- Fatty acid synthesis: 120, 9
- Nucleotide interconversion: 64, 49
- Cell wall biosynthesis: 59, 32
- Glycolysis/gluconeogenesis: 33, 50
- Folate metabolism: 27, 27
- Xenobiotics metabolism: 27, 21
- Methionine and cysteine metabolism: 23, 27
- Pyrimidine synthesis: 23, 28
- Pyruvate metabolism: 22, 36
- Pentose and glucuronate interconversions: 20, 26
- Arginine and proline metabolism: 19, 26
- Ubiquinone and other terpenoid-quinone biosynthesis: 19, 1
- Pentose phosphate pathway: 19, 36
- Aminosugar metabolism: 19, 31
- Starch and sucrose metabolism: 19, 12
- Peptide metabolism: 18, 3
- Glycine, serine, alanine, and threonine metabolism: 17, 24
- Fructose and mannose metabolism: 16, 25
- Flavonoid, isoflavonoid, and polyphenol metabolism: 16, 12
- NAD metabolism: 15, 16
- Purine catabolism: 14, 14
- Reactions with no subsystem: 14, 21
- Valine, leucine, and isoleucine metabolism: 13, 5
- Pyrimidine catabolism: 12, 12
- Vitamin B12 metabolism: 12, 3
- Vitamin B2 metabolism: 12, 16
- Histidine metabolism: 12, 4
- Phenylalanine metabolism: 12, 16
- CoA synthesis: 11, 13
- Purine synthesis: 11, 13
- Galactose metabolism: 10, 16
- Propanoate metabolism: 9, 17
- Miscellaneous: 9, 13
- Alanine and aspartate metabolism: 8, 12
- Terpenoid backbone biosynthesis: 8, 6
- Thiamine metabolism: 8, 14
- Vitamin B6 metabolism: 7, 6
- Lysine metabolism: 7, 5
- Heme synthesis: 7, 1
- Squalene and cholesterol synthesis: 7, 14
- Tryptophan metabolism: 6, 4
- Inositol phosphate metabolism: 6, 5
- Beta-alanine metabolism: 5, 10
- Butanoate metabolism: 5, 10
- Sulfur metabolism: 5, 10
- Fatty acid oxidation: 5, 9
- Glutathione metabolism: 5, 7
- Glyoxylate and dicarboxylate metabolism: 5, 7
- Glutamate metabolism: 5, 6
- Urea cycle: 5, 7
- Nucleotide salvage pathway: 4, 7
- Nucleotide sugar metabolism: 4, 9
- Tetrahydrobiopterin metabolism: 4, 4
- Cholesterol metabolism: 4, 3
- Citric acid cycle: 4, 3
- O-glycan degradation: 4, 1
- Vitamin A metabolism: 4, 6
- Tyrosine metabolism: 3, 8
- Ascorbate and aldarate metabolism: 3, 5
- Bile acid metabolism: 3, 7
- Geraniol degradation: 3, 5
- Fatty acid biosynthesis: 3, 1
- Benzoate degradation: 2, 3
- Zeatin biosynthesis: 2, 2
- Toluene degradation: 2, 2
- Aminobenzoate degradation: 2, 2
- Plant polysaccharide degradation: 2, 2
- N-glycan degradation: 2, 1
- Biotin metabolism: 2, 6
- Atrazine degradation: 2, 4
- C5-branched dibasic acid metabolism: 2, 4
- tRNA Charging: 2, 1
- Lipopolysaccharide biosynthesis: 2, 3
- Histone phosphorylation: 2, 4
- Limonene and pinene degradation: 2, 2
- Unassigned: 2, 7
- Selenoamino acid metabolism: 2, 4
- ROS detoxification: 2, 2
- Taurine and hypotaurine metabolism: 2, 4
- Others: 2, 4
- Carbon fixation pathways in prokaryotes: 1, 1
- Steroid metabolism: 1, 1
- Sphingolipid metabolism: 1, 2
- Biosynthesis of siderophore group nonribosomal peptides: 1, 3
- Primary amine metabolism: 1, 5
- Nitrogen metabolism: 1, 1
- Cyanoamino acid metabolism: 1, 2
- Oxidative phosphorylation: 1, 2
- Lipoate metabolism: 1, 2
- CoA catabolism: 1, 1
- Bile acid synthesis: 1, 3